MJR8396C (wtscott31/megasphaera-mjr8396c-gem): Reactions with no subsystem (part 1 of 3)
Organism: an organism or community that the file does not name
462 reactions and 85 genes.

reaction | equation | compartment | EC | gene rule | PMID
rxn05146_c0: ATP phosphohydrolase (polar-amino-acid-importing) | H2O [cytosol] + ATP [cytosol] + L-Glutamate [extracellular space] → Phosphate [cytosol] + H+ [cytosol] + ADP [cytosol] + L-Glutamate [cytosol] | several | 3.6.3.21 | KQ958166_1_29 or KQ958176_1_25 or KQ958198_1_17 | -
rxn05297_c0: GLUt2 | L-Glutamate [extracellular space] + H+ [extracellular space] ⇌ H+ [cytosol] + L-Glutamate [cytosol] | several | - | KQ958172_1_2 or KQ958172_1_27 or KQ958192_1_41 | -
rxn05298_c0: Na+/glutamate symport | L-Glutamate [extracellular space] + Na+ [extracellular space] ⇌ L-Glutamate [cytosol] + Na+ [cytosol] | several | - | KQ958172_1_2 or KQ958172_1_27 or KQ958192_1_41 | -
bio1: Bacterial Gram-negative biomass reaction | 34.9229 H2O + 0.00338811 TPP + 0.00338811 Riboflavin + 40.1655 ATP + 0.00338811 NAD + 0.00338811 NADP + 0.249808 L-Glutamate + 0.249808 L-Glutamine + 0.00338811 FAD + 0.145888 L-Methionine + 0.00338811 S-Adenosyl-L-methionine + 0.00338811 CoA + 0.204842 L-Serine + 0.136423 UTP + 0.228824 L-Aspartate + 0.487625 L-Alanine + 0.581552 Glycine + 0.203372 GTP + 0.325749 L-Lysine + 0.228824 L-Asparagine + 0.00729445 Sulfate + 0.280784 L-Arginine + 0.126318 CTP + 0.0539585 L-Tryptophan + 0.175865 L-Phenylalanine + 0.130899 L-Tyrosine + 0.0869331 L-Cysteine + 0.00338811 Tetrahydrofolate + 0.00338811 10-Formyltetrahydrofolate + 0.00338811 5-Methyltetrahydrofolate + 0.240815 L-Threonine + 0.427671 L-Leucine + 0.0246833 dATP + 0.00338811 Putrescine + 0.0899308 L-Histidine + 0.401691 L-Valine + 0.209839 L-Proline + 0.0254861 dCTP + 0.0254861 dGTP + 0.00338811 Spermidine + 0.275788 L-Isoleucine + 0.0246833 TTP + 0.013799 Bactoprenyl diphosphate + 0.00338811 Heme + 0.00729445 Mn2+ + 0.00729445 Zn2+ + 0.00729445 Co2+ + 0.00729445 fe3 + 0.00338811 ACP + 0.00729445 Ca2+ + 0.00729445 Cu2+ + 0.00729445 Fe2+ + 0.00729445 K+ + 0.00338811 GSH + 0.00729445 Cl- + 0.00338811 Menaquinone 8 + 0.00729445 Mg + 0.00338811 Pyridoxal phosphate + 0.00338811 2-Demethylmenaquinone 8 + 0.00338811 Calomide + 0.00338811 Siroheme + 0.0104044 Phosphatidylglycerol dioctadecanoyl + 0.0104044 Stearoylcardiolipin (B. subtilis) + 0.0104044 Diisoheptadecanoylphosphatidylglycerol + 0.0104044 Isoheptadecanoylcardiolipin (B. subtilis) + 0.0104044 Dianteisoheptadecanoylphosphatidylglycerol + 0.0104044 Anteisoheptadecanoylcardiolipin (B. subtilis) + 0.0104044 phosphatidylethanolamine dioctadecanoyl + 0.0104044 Dianteisoheptadecanoylphosphatidylethanolamine + 0.0104044 Diisoheptadecanoylphosphatidylethanolamine + 0.013799 core oligosaccharide lipid A + 0.013799 Peptidoglycan polymer (n subunits) → 0.731928 PPi + 39.9927 Phosphate + 40 H+ + 40 ADP + 0.00338811 apo-ACP + 0.00338811 Dimethylbenzimidazole + 0.00338811 Cobinamide + 0.013799 Peptidoglycan polymer (n-1 subunits) + Biomass | cytosol | - | - | -
rxn02897_c0: Nicotinate-nucleotide:dimethylbenzimidazole phospho-D-ribosyltransferase | Nicotinate ribonucleotide + Dimethylbenzimidazole ⇌ H+ + Niacin + alpha-Ribazole 5'-phosphate | cytosol | 2.4.2.21 | - | -
rxn03150_c0: alpha-ribazole 5-phosphate phosphatase | H2O + alpha-Ribazole 5'-phosphate → Phosphate + alpha-Ribazole | cytosol | 3.1.3.73 | - | -
rxn03538_c0: Adenosylcobalamin 5'-phosphate synthase | alpha-Ribazole + Adenosylcobinamide-GDP ⇌ H+ + GMP + Calomide | cytosol | 2.7.8.26 | - | -
rxn00913_c0: Guanosine 5'-monophosphate phosphohydrolase | H2O + GMP → Phosphate + Guanosine | cytosol | 3.1.3.5 | - | -
rxn05204_c0: Guanosine ion-coupled transport | H+ [extracellular space] + Guanosine [extracellular space] ⇌ H+ [cytosol] + Guanosine [cytosol] | several | - | KQ958206_1_90 | -
rxn12427_c0: transport of guanosine [extraorganism-cytosol](secondary symport) | H+ [extracellular space] + Guanosine [periplasm] ⇌ H+ [cytosol] + Guanosine [cytosol] | several | - | KQ958206_1_90 | -
rxn05029_c0: ATP:cobinamide Cobeta-adenosyltransferase | ATP + Cobinamide ⇌ Triphosphate + Adenosyl cobinamide | cytosol | 2.5.1.17 | - | -
rxn03535_c0: ATP:cob(I)yrinic acid-a,c-diamide Cobeta-adenosyltransferase | ATP + Cob(I)yrinate diamide ⇌ Triphosphate + Adenosyl cobyrinate diamide | cytosol | 2.5.1.17 | - | -
rxn03536_c0: Adenosyl cobinamide kinase | ATP + Adenosyl cobinamide → H+ + ADP + Adenosyl cobinamide phosphate | cytosol | 2.7.1.156 | - | -
rxn03537_c0: Adenosyl cobinamide phosphate guanyltransferase | GTP + Adenosyl cobinamide phosphate ⇌ PPi + Adenosylcobinamide-GDP | cytosol | 2.7.7.62 | - | -
rxn03541_c0: adenosylcobinamide amidohydrolase | 1-Aminopropan-2-ol + Adenosylcobyric acid ⇌ H2O + Adenosyl cobinamide | cytosol | 3.5.1.90 | - | -
rxn06023_c0: CoA:apo-[acyl-carrier-protein] pantetheinephosphotransferase | CoA + apo-ACP ⇌ H+ + Adenosine 3-5-bisphosphate + ACP | cytosol | 2.7.8.7 | - | -
rxn00137_c0: Adenosine 3',5'-bisphosphate 3'-phosphohydrolase | H2O + Adenosine 3-5-bisphosphate → Phosphate + AMP | cytosol | 3.1.3.7 | - | -
rxn12933_c0: [Acyl-carrier-protein] acetyltransferase | CoA + Dodecanoyl-ACP ⇌ Lauroyl-CoA + ACP | cytosol | - | - | -
rxn08547_c0: glycerol-3-phosphate acyltransferase (C14:0) | Glycerol-3-phosphate + Myristoyl-ACP ⇌ ACP + 1-tetradecanoyl-sn-glycerol 3-phosphate | cytosol | 2.3.1.15 | - | -
rxn10199_c0: Peptidoglycan subunit synthesis | Undecaprenyl-diphospho-N-acetylmuramoyl--N-acetylglucosamine-L-ala-D-glu-meso-2-6-diaminopimeloyl-D-ala-D-ala + Peptidoglycan polymer (n-1 subunits) ⇌ Bactoprenyl diphosphate + Peptidoglycan polymer (n subunits) | cytosol | - | - | -
rxn00187_c0: L-Glutamate:ammonia ligase (ADP-forming) | NH3 + ATP + L-Glutamate → Phosphate + H+ + ADP + L-Glutamine | cytosol | 6.3.1.2 | - | -
rxn05216_c0: Na+ Glutamine symporter | L-Glutamine [extracellular space] + Na+ [extracellular space] ⇌ L-Glutamine [cytosol] + Na+ [cytosol] | several | - | KQ958179_1_14 or KQ958184_1_25 | -
rxn09678_c0: L-glutamine reversible transport via proton symport | L-Glutamine [extracellular space] + H+ [extracellular space] ⇌ H+ [cytosol] + L-Glutamine [cytosol] | several | - | KQ958179_1_14 or KQ958184_1_25 | -
rxn13301_c0: L-glutamine transport in via proton antiport (vacuolar) | L-Glutamine [cytosol] + H+ [extracellular space] → H+ [cytosol] + L-Glutamine [extracellular space] | several | - | KQ958179_1_14 or KQ958184_1_25 | -
rxn05155_c0: ATP phosphohydrolase (polar-amino-acid-importing) | H2O [cytosol] + ATP [cytosol] + L-Glutamine [extracellular space] → Phosphate [cytosol] + H+ [cytosol] + ADP [cytosol] + L-Glutamine [cytosol] | several | 3.6.3.21, 7.4.2.1 | KQ958166_1_29 or KQ958176_1_25 or KQ958198_1_17 | -
rxn03084_c0: 5'-Phosphoribosylformylglycinamide:L-glutamine amido-ligase (ADP-forming) | H2O + ATP + L-Glutamine + N-Formyl-GAR → Phosphate + H+ + ADP + L-Glutamate + 5'-Phosphoribosylformylglycinamidine | cytosol | 6.3.5.3 | - | -
rxn00646_c0: L-Glutamate:L-cysteine gamma-ligase (ADP-forming) | ATP + L-Glutamate + L-Cysteine → Phosphate + H+ + ADP + gamma-Glutamylcysteine | cytosol | 6.3.2.2 | - | -
rxn00351_c0: gamma-L-Glutamyl-L-cysteine:glycine ligase (ADP-forming) | ATP + Glycine + gamma-Glutamylcysteine → Phosphate + H+ + ADP + GSH | cytosol | 6.3.2.3 | - | -
rxn00657_c0: beta-alanine:2-oxoglutarate aminotransferase | 2-Oxoglutarate + beta-Alanine ⇌ L-Glutamate + 3-Oxopropanoate | cytosol | 2.6.1.120 | - | -
rxn00317_c0: L-Lysine:2-oxoglutarate 6-aminotransferase | 2-Oxoglutarate + L-Lysine ⇌ L-Glutamate + 2-Aminoadipate 6-semialdehyde | cytosol | 2.6.1.36 | - | -
rxn02226_c0: L-2-Aminoadipate-6-semialdehyde:NAD+ 6-oxidoreductase | H2O + NAD + 2-Aminoadipate 6-semialdehyde ⇌ 2 H+ + NADH + L-2-Aminoadipate | cytosol | 1.2.1.31 | - | -
rxn01174_c0: 3-hydroxypropanoate:NAD+ oxidoreductase | NAD + Hydracrylic acid ⇌ H+ + NADH + 3-Oxopropanoate | cytosol | 1.1.1.59 | - | -
rxn05144_c0: Pyridoxal 5-phosphate synthase | L-Glutamine + Glyceraldehyde3-phosphate + D-Ribulose5-phosphate → 3 H2O + Phosphate + H+ + L-Glutamate + Pyridoxal phosphate | cytosol | 4.3.3.6 | - | -
rxn05147_c0: D-Glucose-ABC transport | H2O [cytosol] + ATP [cytosol] + D-Glucose [extracellular space] → Phosphate [cytosol] + H+ [cytosol] + D-Glucose [cytosol] + ADP [cytosol] | several | 7.5.2.- | - | -
rxn01171_c0: D-glucose 1-epimerase | D-Glucose ⇌ beta-D-Glucose | cytosol | 5.1.3.3 | - | -
rxn04945_c0: D-glucose:NADP+ 1-oxidoreductase | D-Glucose + NADP → H+ + NADPH + Gluconolactone | cytosol | 1.1.1.119, 1.1.1.360 | - | -
rxn12197_c0: gluconolactonase | H2O [cytosol] + Gluconolactone [cytosol] → GLCN [cytosol] + H+ [extracellular space] | several | 3.1.1.17 | - | -
rxn05571_c0: D-gluconate transport via proton symport, reversible | H+ [extracellular space] + GLCN [extracellular space] ⇌ H+ [cytosol] + GLCN [cytosol] | several | - | KQ958176_1_35 | -
rxn01278_c0: D-Gluconate:NADP+ 5-oxidoreductase | NADP + GLCN ⇌ H+ + NADPH + 5-Dehydrogluconate | cytosol | 1.1.1.69 | - | -
rxn03954_c0: L-Idonate:NADP oxidoreductase | NADP + L-Idonate ⇌ H+ + NADPH + 5-Dehydrogluconate | cytosol | 1.1.1.264 | - | -
rxn05149_c0: ABC-type manganese permease complex | H2O [cytosol] + ATP [cytosol] + Mn2+ [extracellular space] → Phosphate [cytosol] + H+ [cytosol] + ADP [cytosol] + Mn2+ [cytosol] | several | 3.6.3.35, 3.A.1.15.-, 7.2.2.c | KQ958143_1_29 or KQ958172_1_2 or KQ958195_1_27 or KQ958195_1_30 | -
rxn05618_c0: manganese transport in via proton antiport | 2 H+ [cytosol] + Mn2+ [extracellular space] ⇌ Mn2+ [cytosol] + 2 H+ [extracellular space] | several | 2.A.55.-.- | KQ958143_1_29 or KQ958172_1_2 | -
rxn05152_c0: ATP phosphohydrolase (polar-amino-acid-importing) | H2O [cytosol] + ATP [cytosol] + L-Aspartate [extracellular space] → Phosphate [cytosol] + H+ [cytosol] + ADP [cytosol] + L-Aspartate [cytosol] | several | 3.6.3.21 | KQ958166_1_29 or KQ958176_1_25 or KQ958198_1_17 | -
rxn05217_c0: Aspartate-H+ symport | L-Aspartate [extracellular space] + H+ [extracellular space] ⇌ H+ [cytosol] + L-Aspartate [cytosol] | several | - | KQ958192_1_41 | -
rxn05153_c0: sulfate-transporting ATPase | H2O [cytosol] + ATP [cytosol] + Sulfate [extracellular space] → Phosphate [cytosol] + H+ [cytosol] + ADP [cytosol] + Sulfate [cytosol] | several | 3.6.3.25 | KQ958205_1_6 or KQ958205_1_7 or KQ958205_1_8 | -
rxn05156_c0: ornithine transport via ABC system | H2O [cytosol] + ATP [cytosol] + Ornithine [extracellular space] → Phosphate [cytosol] + H+ [cytosol] + ADP [cytosol] + Ornithine [cytosol] | several | 3.6.3.21 | KQ958166_1_29 or KQ958176_1_25 or KQ958198_1_17 | -
rxn00469_c0: N2-Acetyl-L-ornithine amidohydrolase | H2O + N-Acetylornithine ⇌ Acetate + Ornithine | cytosol | 3.5.1.16 | - | -
rxn05488_c0: acetate reversible transport via proton symport | H+ [extracellular space] + Acetate [extracellular space] ⇌ H+ [cytosol] + Acetate [cytosol] | several | 2.A.1.13.- | KQ958153_1_67 or KQ958192_1_41 | -
rxn08062_c0: Na+/Acetate symport (periplasm) | Na+ [extracellular space] + Acetate [extracellular space] ⇌ Acetate [cytosol] + Na+ [cytosol] | several | - | KQ958153_1_67 or KQ958192_1_41 | -
rxn00470_c0: L-ornithine carboxy-lyase (putrescine-forming) | H+ + Ornithine → CO2 + Putrescine | cytosol | 4.1.1.17 | - | -
rxn13392_c0: putrescine transport in via proton antiport, irreversible | Putrescine [cytosol] + H+ [extracellular space] → H+ [cytosol] + Putrescine [extracellular space] | several | - | KQ958188_1_34 | -
rxn05163_c0: putrescine transport via ABC system | H2O [cytosol] + ATP [cytosol] + Putrescine [extracellular space] → Phosphate [cytosol] + H+ [cytosol] + ADP [cytosol] + Putrescine [cytosol] | several | 3.6.3.31 | KQ958205_1_9 or KQ958206_1_92 or KQ958206_1_95 | -
rxn05687_c0: Transport of putrescine, extracellular | Putrescine [extracellular space] + H+ [extracellular space] → H+ [cytosol] + Putrescine [cytosol] | several | - | KQ958188_1_34 | -
rxn05628_c0: Arginine permease | Ornithine [extracellular space] + H+ [extracellular space] ⇌ H+ [cytosol] + Ornithine [cytosol] | several | - | - | -
rxn05158_c0: ATP phosphohydrolase (glycerol-3-phosphate-importing) | H2O [cytosol] + ATP [cytosol] + Glycerol-3-phosphate [extracellular space] → Phosphate [cytosol] + H+ [cytosol] + ADP [cytosol] + Glycerol-3-phosphate [cytosol] | several | 3.6.3.20, 7.6.2.j | KQ958206_1_92 | -
rxn09113_c0: Phosphatidylglycerol synthase (n-C18:0) | Glycerol-3-phosphate + CDP-1,2-dioctadecanoylglycerol → CMP + Phosphatidylglycerophosphate dioctadecanoyl | cytosol | 2.7.8.5 | - | -
rxn09106_c0: phosphatidylglycerol phosphate phosphatase (n-C18:0) | H2O + Phosphatidylglycerophosphate dioctadecanoyl → Phosphate + H+ + Phosphatidylglycerol dioctadecanoyl | cytosol | 3.1.3.27 | - | -
rxn10336_c0: stearoyl-cardiolipin synthase | 2 Phosphatidylglycerol dioctadecanoyl ⇌ Glycerol + Stearoylcardiolipin (B. subtilis) | cytosol | - | - | -
rxn10337_c0: isoheptadecanoyl-cardiolipin synthase | 2 Diisoheptadecanoylphosphatidylglycerol ⇌ Glycerol + Isoheptadecanoylcardiolipin (B. subtilis) | cytosol | - | - | -
rxn10338_c0: anteisoheptadecanoyl-cardiolipin synthase | 2 Dianteisoheptadecanoylphosphatidylglycerol ⇌ Glycerol + Anteisoheptadecanoylcardiolipin (B. subtilis) | cytosol | - | - | -
rxn15667_c0: monoacylglycerol acylhydrolase | H2O + Glyceride ⇌ H+ + Glycerol + Carboxylic acid | cytosol | 3.1.1.116, 3.1.1.79, 3.1.1.34 | - | -
rxn06217_c0: 1,2-Diacyl-sn-glycerol acylhydrolase | H2O + 1,2-Diacyl-sn-glycerol ⇌ H+ + Carboxylic acid + Glyceride | cytosol | 3.1.1.116, 3.1.1.79, 3.1.1.34 | - | -
rxn05990_c0: triacylglycerol acylhydrolase | H2O + Triglyceride ⇌ H+ + 1,2-Diacyl-sn-glycerol + Carboxylic acid | cytosol | 3.1.1.116, 3.1.1.79, 3.1.1.34 | - | -
rxn10204_c0: acyl-CoA:sn-glycerol-3-phosphate 1-O-acyltransferase | Glycerol-3-phosphate + strcoa → CoA + 1-octadecanoyl-sn-glycerol 3-phosphate | cytosol | 2.3.1.15 | - | -
rxn10213_c0: stearoyl-1-acylglycerol-3-phosphate O-acyltransferase | H+ + strcoa + 1-octadecanoyl-sn-glycerol 3-phosphate → CoA + 1,2-dioctadecanoyl-sn-glycerol 3-phosphate | cytosol | 2.3.1.51 | - | -
rxn08311_c0: CDP-diacylglycerol synthetase (n-C18:0) | CTP + 1,2-dioctadecanoyl-sn-glycerol 3-phosphate → PPi + H+ + CDP-1,2-dioctadecanoylglycerol | cytosol | 2.7.7.41 | - | -
rxn09210_c0: Phosphatidylserine syntase (n-C18:0) | L-Serine + CDP-1,2-dioctadecanoylglycerol → 2 H+ + CMP + phosphatidylserine dioctadecanoyl | cytosol | 2.7.8.8 | - | -
rxn09202_c0: Phosphatidylserine decarboxylase (n-C18:0) | 2 H+ + phosphatidylserine dioctadecanoyl → CO2 + phosphatidylethanolamine dioctadecanoyl | cytosol | 4.1.1.65 | - | -
rxn10205_c0: isoheptadecanoyl-glycerol-3-phosphate O-acyltransferase | Glycerol-3-phosphate + fa11coa → CoA + 1-isoheptadecanoyl-sn-glycerol 3-phosphate | cytosol | 2.3.1.15 | - | -
rxn10214_c0: isoheptadecanoyl-1-acylglycerol-3-phosphate O-acyltransferase | fa11coa + 1-isoheptadecanoyl-sn-glycerol 3-phosphate → H+ + CoA + 1,2-diisoheptadecanoyl-sn-glycerol 3-phosphate | cytosol | 2.3.1.51 | - | -
rxn10220_c0: isoheptadecanoyl-phosphatidate cytidylyltransferase | CTP + 1,2-diisoheptadecanoyl-sn-glycerol 3-phosphate ⇌ PPi + H+ + CDP-1,2-diisoheptadecanoylglycerol | cytosol | 2.7.7.41 | - | -
rxn10226_c0: isoheptadecanoyl-CDPdiacylglycerol-serine O-phosphatidyltransferase | L-Serine + CDP-1,2-diisoheptadecanoylglycerol → 2 H+ + CMP + Diisoheptadecanoylphosphatidylserine | cytosol | 2.7.8.8 | - | -
rxn10232_c0: isoheptadecanoyl-phosphatidylserine decarboxylase | 2 H+ + Diisoheptadecanoylphosphatidylserine ⇌ CO2 + Diisoheptadecanoylphosphatidylethanolamine | cytosol | 4.1.1.65 | - | -
rxn10259_c0: isoheptadecanoyl-CDPdiacylglycerol:sn-glycerol-3-phosphate 3-phosphatidyltransferase | Glycerol-3-phosphate + CDP-1,2-diisoheptadecanoylglycerol ⇌ CMP + Diisoheptadecanoylphosphatidylglycerophosphate | cytosol | 2.7.8.5 | - | -
rxn10265_c0: isoheptadecanoyl-Phosphatidylglycerophosphate phosphohydrolase | H2O + Diisoheptadecanoylphosphatidylglycerophosphate → Phosphate + H+ + Diisoheptadecanoylphosphatidylglycerol | cytosol | 3.1.3.27 | - | -
rxn10206_c0: anteisoheptadecanoyl-glycerol-3-phosphate O-acyltransferase | Glycerol-3-phosphate + fa12coa → CoA + 1-anteisoheptadecanoyl-sn-glycerol 3-phosphate | cytosol | 2.3.1.15 | - | -
rxn10215_c0: anteisoheptadecanoyl-1-acylglycerol-3-phosphate O-acyltransferase | fa12coa + 1-anteisoheptadecanoyl-sn-glycerol 3-phosphate → H+ + CoA + 1,2-dianteisoheptadecanoyl-sn-glycerol 3-phosphate | cytosol | 2.3.1.51 | - | -
rxn10221_c0: anteisoheptadecanoyl-phosphatidate cytidylyltransferase | CTP + 1,2-dianteisoheptadecanoyl-sn-glycerol 3-phosphate ⇌ PPi + H+ + CDP-1,2-dianteisoheptadecanoylglycerol | cytosol | 2.7.7.41 | - | -
rxn10227_c0: anteisoheptadecanoyl-CDPdiacylglycerol-serine O-phosphatidyltransferase | L-Serine + CDP-1,2-dianteisoheptadecanoylglycerol → 2 H+ + CMP + Dianteisoheptadecanoylphosphatidylserine | cytosol | 2.7.8.8 | - | -
rxn10233_c0: anteisoheptadecanoyl-phosphatidylserine decarboxylase | 2 H+ + Dianteisoheptadecanoylphosphatidylserine ⇌ CO2 + Dianteisoheptadecanoylphosphatidylethanolamine | cytosol | 4.1.1.65 | - | -
rxn10260_c0: anteisoheptadecanoyl-CDPdiacylglycerol:sn-glycerol-3-phosphate 3-phosphatidyltransferase | Glycerol-3-phosphate + CDP-1,2-dianteisoheptadecanoylglycerol ⇌ CMP + Dianteisoheptadecanoylphosphatidylglycerophosphate | cytosol | 2.7.8.5 | - | -
rxn10266_c0: anteisoheptadecanoyl-Phosphatidylglycerophosphate phosphohydrolase | H2O + Dianteisoheptadecanoylphosphatidylglycerophosphate → Phosphate + H+ + Dianteisoheptadecanoylphosphatidylglycerol | cytosol | 3.1.3.27 | - | -
rxn05578_c0: glycerol-3-phosphate transport in via proton symport | Glycerol-3-phosphate [extracellular space] + H+ [extracellular space] ⇌ H+ [cytosol] + Glycerol-3-phosphate [cytosol] | several | - | - | -
rxn08556_c0: sn-glycerol 3-phosphate:ubiquinone-8 oxidoreductase | Glycerol-3-phosphate + Ubiquinone-8 → Glycerone-phosphate + Ubiquinol-8 | cytosol | 1.1.5.3 | - | -
rxn39252_c0: 5-deoxyribulose-1-phosphate aldolase | 5-deoxy-D-ribulose-1-phosphate-c0 ⇌ Acetaldehyde + Glycerone-phosphate | cytosol | 4.1.2.62 | - | -
rxn08032_c0: acetaldehyde transport via diffusion (extracellular to periplasm) | Acetaldehyde [cytosol] ⇌ Acetaldehyde [extracellular space] | several | - | - | -
rxn07586_c0: cobalt-precorrin 5A acylhydrolase | H2O + Cobalt-precorrin 5 ⇌ H+ + Acetaldehyde + Cobalt-precorrin 5B | cytosol | 3.7.1.12 | - | -
rxn00743_c0: Glycerone phosphate phosphohydrolase (alkaline optimum) | H2O + Glycerone-phosphate → Phosphate + Glycerone | cytosol | 3.1.3.1 | - | -
rxn00612_c0: sn-Glycerol-3-phosphate:NADP+ 2-oxidoreductase | H+ + NADPH + Glycerone-phosphate → NADP + Glycerol-3-phosphate | cytosol | 1.1.1.94 | - | -
rxn10203_c0: myristoyl-glycerol-3-phosphate O-acyltransferase | Glycerol-3-phosphate + Myristoyl-CoA → CoA + 1-tetradecanoyl-sn-glycerol 3-phosphate | cytosol | 2.3.1.15 | - | -
rxn05159_c0: choline transport via ABC system | H2O [cytosol] + ATP [cytosol] + Choline [extracellular space] → Phosphate [cytosol] + H+ [cytosol] + ADP [cytosol] + Choline [cytosol] | several | - | KQ958201_1_11 | -
rxn05165_c0: nonpolar-amino-acid-transporting ATPase | H2O [cytosol] + ATP [cytosol] + L-Proline [extracellular space] → Phosphate [cytosol] + H+ [cytosol] + ADP [cytosol] + L-Proline [cytosol] | several | 3.6.3.22 | - | -
rxn05221_c0: Na+/Proline-L symporter | L-Proline [extracellular space] + Na+ [extracellular space] ⇌ L-Proline [cytosol] + Na+ [cytosol] | several | - | KQ958145_1_19 or KQ958145_1_45 or KQ958172_1_2 or KQ958203_1_8 | -
rxn05638_c0: L-proline transport in via proton symport | L-Proline [extracellular space] + H+ [extracellular space] ⇌ H+ [cytosol] + L-Proline [cytosol] | several | - | KQ958145_1_19 or KQ958145_1_45 or KQ958172_1_2 or KQ958203_1_8 | -
rxn12451_c0: transport of l-proline [extraorganism-cytosol](secondary symport) | H+ [extracellular space] + L-Proline [periplasm] ⇌ H+ [cytosol] + L-Proline [cytosol] | several | - | KQ958145_1_19 or KQ958145_1_45 or KQ958172_1_2 or KQ958203_1_8 | -
rxn05168_c0: nonpolar-amino-acid-transporting ATPase | H2O [cytosol] + ATP [cytosol] + L-Valine [extracellular space] → Phosphate [cytosol] + H+ [cytosol] + ADP [cytosol] + L-Valine [cytosol] | several | 3.6.3.22 | KQ958166_1_29 or KQ958176_1_25 or KQ958198_1_17 | -
rxn05242_c0: L-valine transport in via sodium symport | L-Valine [extracellular space] + Na+ [extracellular space] ⇌ L-Valine [cytosol] + Na+ [cytosol] | several | - | KQ958172_1_2 or KQ958176_1_69 or KQ958176_1_70 or KQ958203_1_83 | -
rxn05669_c0: L-valine transport in via proton symport | L-Valine [extracellular space] + H+ [extracellular space] ⇌ H+ [cytosol] + L-Valine [cytosol] | several | - | KQ958172_1_2 or KQ958176_1_69 or KQ958176_1_70 or KQ958203_1_83 | -
rxn05176_c0: thiosulfate transport via ABC system | H2O [cytosol] + ATP [cytosol] + H2S2O3 [extracellular space] → Phosphate [cytosol] + H+ [cytosol] + ADP [cytosol] + H2S2O3 [cytosol] | several | 3.6.3.25, 7.3.2.d | KQ958205_1_6 or KQ958205_1_7 or KQ958205_1_8 | -
rxn05188_c0: ferrichrome transport via ABC system | H2O [cytosol] + ATP [cytosol] + Ferrichrome [extracellular space] → Phosphate [cytosol] + H+ [cytosol] + ADP [cytosol] + Ferrichrome [cytosol] | several | - | - | -
rxn05195_c0: ATP phosphohydrolase (ferric-ion-transporting) | H2O [cytosol] + ATP [cytosol] + fe3 [extracellular space] → Phosphate [cytosol] + H+ [cytosol] + ADP [cytosol] + fe3 [cytosol] | several | 3.6.3.30, 7.2.2.e | KQ958151_1_25 or KQ958161_1_85 or KQ958192_1_34 | -
rxn05197_c0: Uracil permease | H+ [extracellular space] + Uracil [extracellular space] ⇌ H+ [cytosol] + Uracil [cytosol] | several | 2.A.40.-.- | KQ958166_1_19 | -
rxn12368_c0: transport of uracil [extraorganism-cytosol](secondary symport) | H+ [extracellular space] + Uracil [periplasm] ⇌ H+ [cytosol] + Uracil [cytosol] | several | - | KQ958166_1_19 | -
rxn05202_c0: Xanthine ion-coupled transport | H+ [extracellular space] + XAN [extracellular space] ⇌ H+ [cytosol] + XAN [cytosol] | several | 2.A.40.-.- | KQ958170_1_34 | -
rxn12440_c0: transport of xanthine [extraorganism-cytosol](secondary symport) | H+ [extracellular space] + XAN [periplasm] ⇌ H+ [cytosol] + XAN [cytosol] | several | - | KQ958170_1_34 | -
rxn01297_c0: hypoxanthine:NAD+ oxidoreductase | H2O + NAD + HYXN ⇌ H+ + NADH + XAN | cytosol | 1.17.1.4 | - | -
rxn05207_c0: Na+/malate symporter | L-Malate [extracellular space] + 2 Na+ [extracellular space] ⇌ L-Malate [cytosol] + 2 Na+ [cytosol] | several | - | KQ958161_1_66 or KQ958192_1_41 | -
rxn05605_c0: Maltose permease MAL31 | 2 H+ [extracellular space] + L-Malate [extracellular space] ⇌ 2 H+ [cytosol] + L-Malate [cytosol] | several | 2.A.56.-.- | KQ958161_1_66 or KQ958192_1_41 | -
rxn12446_c0: transport of malate [extraorganism-cytosol](secondary symport) TDT family | H+ [extracellular space] + L-Malate [periplasm] ⇌ H+ [cytosol] + L-Malate [cytosol] | several | - | KQ958161_1_66 or KQ958192_1_41 | -
rxn05210_c0: phosphate Na+ symporter | Phosphate [extracellular space] + 2 Na+ [extracellular space] ⇌ Phosphate [cytosol] + 2 Na+ [cytosol] | several | - | KQ958161_1_27 | -
rxn05215_c0: Alanine-Sodium symporter | Na+ [extracellular space] + L-Alanine [extracellular space] ⇌ L-Alanine [cytosol] + Na+ [cytosol] | several | - | KQ958145_1_45 or KQ958172_1_2 or KQ958179_1_14 or KQ958184_1_25 | -
rxn05496_c0: L-alanine transport in via proton symport | H+ [extracellular space] + L-Alanine [extracellular space] ⇌ H+ [cytosol] + L-Alanine [cytosol] | several | - | KQ958145_1_45 or KQ958172_1_2 or KQ958179_1_14 or KQ958184_1_25 | -
rxn03924_c0: taurine:pyruvate aminotransferase | Pyruvate + Taurine ⇌ L-Alanine + Sulfoacetaldehyde | cytosol | 2.6.1.77 | - | -
rxn05223_c0: Biotin ABC transporter | H2O [cytosol] + ATP [cytosol] + BIOT [extracellular space] → Phosphate [cytosol] + H+ [cytosol] + ADP [cytosol] + BIOT [cytosol] | several | - | - | -
rxn05226_c0: D-glucose transport via PEP:Pyr PTS | Phosphoenolpyruvate [cytosol] + D-Glucose [extracellular space] → Pyruvate [cytosol] + D-glucose-6-phosphate [cytosol] | several | - | KQ958143_1_48 or KQ958143_1_78 | -
rxn05469_c0: pyruvate reversible transport via proton symport | H+ [extracellular space] + Pyruvate [extracellular space] ⇌ H+ [cytosol] + Pyruvate [cytosol] | several | - | KQ958189_1_4 or KQ958189_1_5 | -
rxn15695_c0: 3-sulfolactate bisulfite-lyase | (S)-3-Sulfolactate ⇌ Pyruvate + Sulfite | cytosol | 4.4.1.24 | - | -
rxn01619_c0: rxn01619 | 2-Dehydro-3-deoxy-L-rhamnonate ⇌ Pyruvate + L-Lactaldehyde | cytosol | 4.1.2.53 | - | -
rxn00500_c0: (R)-Lactate:NAD+ oxidoreductase | NAD + D-Lactate ⇌ H+ + Pyruvate + NADH | cytosol | 1.1.1.28 | - | -
rxn01322_c0: N-Acetylneuraminate pyruvate-lyase (N-acetyl-D-mannosamine-forming) | Neu5Ac ⇌ Pyruvate + N-Acetyl-D-mannosamine | cytosol | 4.1.3.3 | - | -
rxn05902_c0: sulphite reductase | 6 H+ + Sulfite + 6 Reducedferredoxin → 3 H2O + H2S + 6 Oxidizedferredoxin | cytosol | 1.8.7.1 | - | -
rxn08689_c0: h2s transport (periplasm) | H+ [cytosol] + H2S [cytosol] ⇌ H+ [extracellular space] + H2S [extracellular space] | several | - | - | -
rxn90071_c0: methylene tetrahydrofolate reductase (bifurcating) | 2 NAD + 5-Methyltetrahydrofolate + 2 Reducedferredoxin ⇌ 2 NADH + 5-10-Methylenetetrahydrofolate + 2 Oxidizedferredoxin | cytosol | - | - | -
rxn05306_c0: PHEt6 | H+ [extracellular space] + L-Phenylalanine [extracellular space] ⇌ H+ [cytosol] + L-Phenylalanine [cytosol] | several | 2.A.3.1.- | KQ958145_1_45 or KQ958172_1_2 | -
rxn05307_c0: SERt2 | H+ [extracellular space] + L-Serine [extracellular space] ⇌ H+ [cytosol] + L-Serine [cytosol] | several | 2.A.42.-.- | KQ958145_1_45 or KQ958176_1_35 | -
rxn09247_c0: L-serine via sodium symport (periplasm) | Na+ [extracellular space] + L-Serine [extracellular space] ⇌ L-Serine [cytosol] + Na+ [cytosol] | several | - | KQ958145_1_45 or KQ958176_1_35 | -
rxn05312_c0: Inorganic phosphate transporter | Phosphate [extracellular space] + 2 H+ [extracellular space] ⇌ Phosphate [cytosol] + 2 H+ [cytosol] | several | 2.A.20.-.- | KQ958161_1_27 | -
rxn05466_c0: Ammonia transport via diffusion | NH3 [extracellular space] ⇌ NH3 [cytosol] | several | - | KQ958210_1_25 | -
rxn05470_c0: glycolate transport via proton symport, reversible | H+ [extracellular space] + Glycolate [extracellular space] ⇌ H+ [cytosol] + Glycolate [cytosol] | several | - | KQ958148_1_3 or KQ958209_1_30 | -
rxn08652_c0: glycolate transport via sodium symport (periplasm) | Na+ [extracellular space] + Glycolate [extracellular space] ⇌ Glycolate [cytosol] + Na+ [cytosol] | several | - | KQ958148_1_3 or KQ958209_1_30 | -
rxn12367_c0: transport of glycolate [extraorganism-cytosol](secondary symport) | H+ [extracellular space] + Glycolate [periplasm] ⇌ H+ [cytosol] + Glycolate [cytosol] | several | - | KQ958148_1_3 or KQ958209_1_30 | -
rxn05485_c0: N-Acetyl-D-glucosamine transport via PEP:Pyr PTS | Phosphoenolpyruvate [cytosol] + N-Acetyl-D-glucosamine [extracellular space] → Pyruvate [cytosol] + N-Acetyl-D-glucosamine 6-phosphate [cytosol] | several | - | KQ958143_1_48 or KQ958143_1_78 | -
rxn05494_c0: D-alanine transport via proton symport | H+ [extracellular space] + D-Alanine [extracellular space] ⇌ H+ [cytosol] + D-Alanine [cytosol] | several | 2.A.3.1.- | KQ958145_1_45 | -
rxn13660_c0: D-Alanine-Sodium symporter | Na+ [extracellular space] + D-Alanine [extracellular space] ⇌ D-Alanine [cytosol] + Na+ [cytosol] | several | - | KQ958145_1_45 | -
rxn05560_c0: D-fructose transport via PEP:Pyr PTS | Phosphoenolpyruvate [cytosol] + D-Fructose [extracellular space] → Pyruvate [cytosol] + D-fructose-1-phosphate [cytosol] | several | - | KQ958161_1_96 or KQ958161_1_98 | -
rxn12188_c0: rxn12188 | H2O + D-fructose-1-phosphate → Phosphate + D-Fructose | cytosol | 3.1.3.68 | - | -
rxn09681_c0: D-fructose transport in via proton symport | H+ [extracellular space] + D-Fructose [extracellular space] ⇌ H+ [cytosol] + D-Fructose [cytosol] | several | - | - | -
rxn00634_c0: D-Glucitol:NAD+ 2-oxidoreductase | NAD + Sorbitol ⇌ H+ + NADH + D-Fructose | cytosol | 1.1.1.14 | - | -
rxn15081_c0: ATP:D-fructose 6-phosphotransferase | ATP + D-Fructose → H+ + ADP + 6-O-phosphonato-beta-D-fructofuranose | cytosol | 2.7.1.1, 2.7.1.2 | - | -
rxn05564_c0: Proline-specific permease | H+ [extracellular space] + GABA [extracellular space] ⇌ H+ [cytosol] + GABA [cytosol] | several | - | KQ958145_1_45 or KQ958172_1_2 or KQ958186_1_7 | -
rxn12377_c0: transport of 4-aminobutyrate [extraorganism-cytosol](secondary symport) | H+ [extracellular space] + GABA [periplasm] ⇌ H+ [cytosol] + GABA [cytosol] | several | - | KQ958145_1_45 or KQ958172_1_2 or KQ958186_1_7 | -
rxn05566_c0: D-galactose transport in via proton symport | H+ [extracellular space] + Galactose [extracellular space] ⇌ H+ [cytosol] + Galactose [cytosol] | several | - | KQ958179_1_48 | -
rxn05569_c0: D-glucosamine transport via PEP:Pyr PTS | Phosphoenolpyruvate [cytosol] + GLUM [extracellular space] → Pyruvate [cytosol] + D-Glucosamine phosphate [cytosol] | several | - | KQ958143_1_48 or KQ958143_1_78 | -